1340842.3 (emmamglass/PATHGENN): Glutathione metabolism
Organism: Campylobacter jejuni subsp. jejuni str. RM3420
9 reactions and 7 genes.
The model file names no subsystems; reactions are grouped by the subsystem or pathway that their identifiers have in BiGG, VMH, KEGG or MetaCyc, so a group may be only a fragment of its pathway.
The model names genes by KEGG entries, such as cjj:CJJ81176_0556. These are probably homologs, not this organism's own genes.

- NADP + Isocitrate => NADPH + CO2 + 2-Oxoglutarate in the cytosol. Isocitrate Dehydrogenase (Nadp+) (EC 1.1.1.42), encoded by cjj:CJJ81176_0556.
- R-S-Glutathione + H2O <=> R-S-Cysteinylglycine + L-Glutamate in the cytosol. (5-Glutamyl)-peptide:amino-acid 5-glutamyltransferase (EC 2.3.2.2), encoded by ccol:BN865_04090c or cjm:CJM1_0038.
- H2O + GSH <=> L-Glutamate + Cys-Gly in the cytosol. Glutathione Gamma-Glutamylaminopeptidase (EC 2.3.2.2, 3.4.19.13), encoded by ccol:BN865_04090c or cjm:CJM1_0038.
- 5-Oxoproline + 2 H2O + ATP <=> ADP + Phosphate + L-Glutamate + H+ in the cytosol. 5-OXOPROLINASE-(ATP-HYDROLYSING)-RXN (EC 3.5.2.9), encoded by pls:VT03_29825.
- Cys-Gly + H2O <=> Glycine + L-Cysteine in the cytosol. L-cysteinylglycine dipeptidase (EC 3.4.11.1, 3.4.11.2, 3.4.11.23), encoded by cjj:CJJ81176_0999 or cjj:CJJ81176_0936.
- R-S-Cysteinylglycine + H2O <=> Glycine + R-S-Alanine in the cytosol. Cytosol Aminopeptidase (EC 3.4.11.1, 3.4.11.2, 3.4.11.23), encoded by cjj:CJJ81176_0999 or cjj:CJJ81176_0936.
- GSH + L-Amino acid <=> (5-L-Glutamyl)-L-amino acid + Cys-Gly in the cytosol. Glutathione:L-Amino-Acid 5-Glutamyltransferase (EC 2.3.2.2), encoded by ccol:BN865_04090c or cjm:CJM1_0038.
- ATP + GSH + Spermidine => Glutathionylspermidine + ADP + Phosphate + H+ in the cytosol. gamma-L-Glutamyl-L-cysteinyl-glycine:spermidine ligase (ADP-forming) (EC 6.3.1.8, 6.3.1.9), encoded by hpit:NCTC13334_00926.
- H2O + Glutathionylspermidine <=> GSH + Spermidine in the cytosol. gamma-L-Glutamyl-L-cysteinyl-glycine:spermidine amidase (EC 3.5.1.-, 3.5.1.78), encoded by hpit:NCTC13334_00926.